Fatty acid metabolism - Phocoenobacter atlanticus
KEGG pathway patl01212
Organism: Phocoenobacter atlanticus (Prokaryotes > Bacteria > other Gammaproteobacteria > Phocoenobacter)
Genes are placed on KEGG's reference pathway by orthology. The organism may not use every step.
Class: Pathway map

[Fatty acid biosynthesis, elongation (module M00083, complete in this genome)]
1) Acetyl-[acyl-carrier protein] + Malonyl-[acyl-carrier protein] => Acetoacetyl-[acp]. Acetyl-[acyl-carrier protein] + Malonyl-[acyl-carrier protein] <=> Acetoacetyl-[acp] + CO2 + Acyl-carrier protein (R04355, EC 2.3.1.41). Catalysed by 3-oxoacyl-[acyl-carrier-protein] synthase I: fabB (KGI96_05960).
2) Acetoacetyl-[acp] => (3R)-3-Hydroxybutanoyl-[acyl-carrier protein]. (3R)-3-Hydroxybutanoyl-[acyl-carrier protein] + NADP+ <=> Acetoacetyl-[acp] + NADPH + H+ (R04533, EC 1.1.1.100). Catalysed by 3-oxoacyl-[acyl-carrier protein] reductase: fabG (KGI96_07140).
3) (3R)-3-Hydroxybutanoyl-[acyl-carrier protein] => But-2-enoyl-[acyl-carrier protein]. (3R)-3-Hydroxybutanoyl-[acyl-carrier protein] <=> But-2-enoyl-[acyl-carrier protein] + H2O (R04428, EC 4.2.1.59). Catalysed by 3-hydroxyacyl-[acyl-carrier protein] dehydratase / trans-2-decenoyl-[acyl-carrier protein] isomerase: fabA (KGI96_08150); 3-hydroxyacyl-[acyl-carrier-protein] dehydratase: fabZ (KGI96_05190).
4) But-2-enoyl-[acyl-carrier protein] => Butyryl-[acp]. Butyryl-[acp] + NAD+ <=> But-2-enoyl-[acyl-carrier protein] + NADH + H+ (R04429, EC 1.3.1.9). Catalysed by enoyl-[acyl-carrier protein] reductase I: KGI96_07040. Alternatively: Butyryl-[acp] + NADP+ <=> But-2-enoyl-[acyl-carrier protein] + NADPH + H+ (R04430, EC 1.3.1.10). Catalysed by enoyl-[acyl-carrier protein] reductase I: KGI96_07040.
5) Butyryl-[acp] + Malonyl-[acyl-carrier protein] => 3-Oxohexanoyl-[acp]. Butyryl-[acp] + Malonyl-[acyl-carrier protein] <=> 3-Oxohexanoyl-[acp] + CO2 + Acyl-carrier protein (R04952, EC 2.3.1.41). Catalysed by 3-oxoacyl-[acyl-carrier-protein] synthase I: fabB.
6) 3-Oxohexanoyl-[acp] => (3R)-3-Hydroxyhexanoyl-[acyl-carrier protein]. (3R)-3-Hydroxyhexanoyl-[acyl-carrier protein] + NADP+ <=> 3-Oxohexanoyl-[acp] + NADPH + H+ (R04953, EC 1.1.1.100). Catalysed by 3-oxoacyl-[acyl-carrier protein] reductase: fabG.
7) (3R)-3-Hydroxyhexanoyl-[acyl-carrier protein] => trans-Hex-2-enoyl-[acp]. (3R)-3-Hydroxyhexanoyl-[acyl-carrier protein] <=> trans-Hex-2-enoyl-[acp] + H2O (R04954, EC 4.2.1.59). Catalysed by 3-hydroxyacyl-[acyl-carrier protein] dehydratase / trans-2-decenoyl-[acyl-carrier protein] isomerase: fabA; 3-hydroxyacyl-[acyl-carrier-protein] dehydratase: fabZ.
8) trans-Hex-2-enoyl-[acp] => Hexanoyl-[acp]. Hexanoyl-[acp] + NAD+ <=> trans-Hex-2-enoyl-[acp] + NADH + H+ (R04955, EC 1.3.1.9). Catalysed by enoyl-[acyl-carrier protein] reductase I: KGI96_07040. Alternatively: Hexanoyl-[acp] + NADP+ <=> trans-Hex-2-enoyl-[acp] + NADPH + H+ (R04956, EC 1.3.1.10). Catalysed by enoyl-[acyl-carrier protein] reductase I: KGI96_07040.
9) Hexanoyl-[acp] + Malonyl-[acyl-carrier protein] => 3-Oxooctanoyl-[acp]. Hexanoyl-[acp] + Malonyl-[acyl-carrier protein] <=> 3-Oxooctanoyl-[acp] + CO2 + Acyl-carrier protein (R04957, EC 2.3.1.41). Catalysed by 3-oxoacyl-[acyl-carrier-protein] synthase I: fabB.
10) 3-Oxooctanoyl-[acp] => (3R)-3-Hydroxyoctanoyl-[acyl-carrier protein]. (3R)-3-Hydroxyoctanoyl-[acyl-carrier protein] + NADP+ <=> 3-Oxooctanoyl-[acp] + NADPH + H+ (R04536, EC 1.1.1.100). Catalysed by 3-oxoacyl-[acyl-carrier protein] reductase: fabG.
11) (3R)-3-Hydroxyoctanoyl-[acyl-carrier protein] => trans-Oct-2-enoyl-[acp]. (3R)-3-Hydroxyoctanoyl-[acyl-carrier protein] <=> trans-Oct-2-enoyl-[acp] + H2O (R04537, EC 4.2.1.59). Catalysed by 3-hydroxyacyl-[acyl-carrier protein] dehydratase / trans-2-decenoyl-[acyl-carrier protein] isomerase: fabA; 3-hydroxyacyl-[acyl-carrier-protein] dehydratase: fabZ.
12) trans-Oct-2-enoyl-[acp] => Octanoyl-[acp]. Octanoyl-[acp] + NAD+ <=> trans-Oct-2-enoyl-[acp] + NADH + H+ (R04958, EC 1.3.1.9). Catalysed by enoyl-[acyl-carrier protein] reductase I: KGI96_07040. Alternatively: Octanoyl-[acp] + NADP+ <=> trans-Oct-2-enoyl-[acp] + NADPH + H+ (R04959, EC 1.3.1.10). Catalysed by enoyl-[acyl-carrier protein] reductase I: KGI96_07040.
13) Octanoyl-[acp] + Malonyl-[acyl-carrier protein] => 3-Oxodecanoyl-[acp]. Octanoyl-[acp] + Malonyl-[acyl-carrier protein] <=> 3-Oxodecanoyl-[acp] + CO2 + Acyl-carrier protein (R04960, EC 2.3.1.41). Catalysed by 3-oxoacyl-[acyl-carrier-protein] synthase I: fabB.
14) 3-Oxodecanoyl-[acp] => (3R)-3-Hydroxydecanoyl-[acyl-carrier protein]. (3R)-3-Hydroxydecanoyl-[acyl-carrier protein] + NADP+ <=> 3-Oxodecanoyl-[acp] + NADPH (R04534, EC 1.1.1.100). Catalysed by 3-oxoacyl-[acyl-carrier protein] reductase: fabG.
15) (3R)-3-Hydroxydecanoyl-[acyl-carrier protein] => trans-Dec-2-enoyl-[acp]. (3R)-3-Hydroxydecanoyl-[acyl-carrier protein] <=> trans-Dec-2-enoyl-[acp] + H2O (R04535, EC 4.2.1.59). Catalysed by 3-hydroxyacyl-[acyl-carrier protein] dehydratase / trans-2-decenoyl-[acyl-carrier protein] isomerase: fabA; 3-hydroxyacyl-[acyl-carrier-protein] dehydratase: fabZ.
16) trans-Dec-2-enoyl-[acp] => Decanoyl-[acp]. Decanoyl-[acp] + NAD+ <=> trans-Dec-2-enoyl-[acp] + NADH + H+ (R04961, EC 1.3.1.9). Catalysed by enoyl-[acyl-carrier protein] reductase I: KGI96_07040. Alternatively: Decanoyl-[acp] + NADP+ <=> trans-Dec-2-enoyl-[acp] + NADPH + H+ (R04962, EC 1.3.1.10). Catalysed by enoyl-[acyl-carrier protein] reductase I: KGI96_07040.
17) Decanoyl-[acp] + Malonyl-[acyl-carrier protein] => 3-Oxododecanoyl-[acp]. Decanoyl-[acp] + Malonyl-[acyl-carrier protein] <=> 3-Oxododecanoyl-[acp] + CO2 + Acyl-carrier protein (R04963, EC 2.3.1.41). Catalysed by 3-oxoacyl-[acyl-carrier-protein] synthase I: fabB.
18) 3-Oxododecanoyl-[acp] => (3R)-3-Hydroxydodecanoyl-[acyl-carrier protein]. (3R)-3-Hydroxydodecanoyl-[acyl-carrier protein] + NADP+ <=> 3-Oxododecanoyl-[acp] + NADPH + H+ (R04964, EC 1.1.1.100). Catalysed by 3-oxoacyl-[acyl-carrier protein] reductase: fabG.
19) (3R)-3-Hydroxydodecanoyl-[acyl-carrier protein] => trans-Dodec-2-enoyl-[acp]. (3R)-3-Hydroxydodecanoyl-[acyl-carrier protein] <=> trans-Dodec-2-enoyl-[acp] + H2O (R04965, EC 4.2.1.59). Catalysed by 3-hydroxyacyl-[acyl-carrier protein] dehydratase / trans-2-decenoyl-[acyl-carrier protein] isomerase: fabA; 3-hydroxyacyl-[acyl-carrier-protein] dehydratase: fabZ.
20) trans-Dodec-2-enoyl-[acp] => Dodecanoyl-[acyl-carrier protein]. Dodecanoyl-[acyl-carrier protein] + NAD+ <=> trans-Dodec-2-enoyl-[acp] + NADH + H+ (R04724, EC 1.3.1.9). Catalysed by enoyl-[acyl-carrier protein] reductase I: KGI96_07040. Alternatively: Dodecanoyl-[acyl-carrier protein] + NADP+ <=> trans-Dodec-2-enoyl-[acp] + NADPH + H+ (R04725, EC 1.3.1.10). Catalysed by enoyl-[acyl-carrier protein] reductase I: KGI96_07040.
21) Dodecanoyl-[acyl-carrier protein] + Malonyl-[acyl-carrier protein] => 3-Oxotetradecanoyl-[acp]. Dodecanoyl-[acyl-carrier protein] + Malonyl-[acyl-carrier protein] <=> 3-Oxotetradecanoyl-[acp] + CO2 + Acyl-carrier protein (R04726, EC 2.3.1.41). Catalysed by 3-oxoacyl-[acyl-carrier-protein] synthase I: fabB.
22) 3-Oxotetradecanoyl-[acp] => (3R)-3-Hydroxytetradecanoyl-[acyl-carrier protein]. (3R)-3-Hydroxytetradecanoyl-[acyl-carrier protein] + NADP+ <=> 3-Oxotetradecanoyl-[acp] + NADPH + H+ (R04566, EC 1.1.1.100). Catalysed by 3-oxoacyl-[acyl-carrier protein] reductase: fabG.
23) (3R)-3-Hydroxytetradecanoyl-[acyl-carrier protein] => trans-Tetradec-2-enoyl-[acp]. (3R)-3-Hydroxytetradecanoyl-[acyl-carrier protein] <=> trans-Tetradec-2-enoyl-[acp] + H2O (R04568, EC 4.2.1.59). Catalysed by 3-hydroxyacyl-[acyl-carrier protein] dehydratase / trans-2-decenoyl-[acyl-carrier protein] isomerase: fabA; 3-hydroxyacyl-[acyl-carrier-protein] dehydratase: fabZ.
24) trans-Tetradec-2-enoyl-[acp] => Tetradecanoyl-[acp]. Tetradecanoyl-[acp] + NAD+ <=> trans-Tetradec-2-enoyl-[acp] + NADH + H+ (R04966, EC 1.3.1.9). Catalysed by enoyl-[acyl-carrier protein] reductase I: KGI96_07040. Alternatively: Tetradecanoyl-[acp] + NADP+ <=> trans-Tetradec-2-enoyl-[acp] + NADPH + H+ (R04967, EC 1.3.1.10). Catalysed by enoyl-[acyl-carrier protein] reductase I: KGI96_07040.
25) Tetradecanoyl-[acp] + Malonyl-[acyl-carrier protein] => 3-Oxohexadecanoyl-[acp]. Tetradecanoyl-[acp] + Malonyl-[acyl-carrier protein] <=> 3-Oxohexadecanoyl-[acp] + CO2 + Acyl-carrier protein (R04968, EC 2.3.1.41). Catalysed by 3-oxoacyl-[acyl-carrier-protein] synthase I: fabB.
26) 3-Oxohexadecanoyl-[acp] => (3R)-3-Hydroxypalmitoyl-[acyl-carrier protein]. (3R)-3-Hydroxypalmitoyl-[acyl-carrier protein] + NADP+ <=> 3-Oxohexadecanoyl-[acp] + NADPH + H+ (R04543, EC 1.1.1.100). Catalysed by 3-oxoacyl-[acyl-carrier protein] reductase: fabG.
27) (3R)-3-Hydroxypalmitoyl-[acyl-carrier protein] => trans-Hexadec-2-enoyl-[acp]. (3R)-3-Hydroxypalmitoyl-[acyl-carrier protein] <=> trans-Hexadec-2-enoyl-[acp] + H2O (R04544, EC 4.2.1.59). Catalysed by 3-hydroxyacyl-[acyl-carrier protein] dehydratase / trans-2-decenoyl-[acyl-carrier protein] isomerase: fabA; 3-hydroxyacyl-[acyl-carrier-protein] dehydratase: fabZ.
28) trans-Hexadec-2-enoyl-[acp] => Hexadecanoyl-[acp]. Hexadecanoyl-[acp] + NAD+ <=> trans-Hexadec-2-enoyl-[acp] + NADH + H+ (R04969, EC 1.3.1.9). Catalysed by enoyl-[acyl-carrier protein] reductase I: KGI96_07040. Alternatively: Hexadecanoyl-[acp] + NADP+ <=> trans-Hexadec-2-enoyl-[acp] + NADPH + H+ (R04970, EC 1.3.1.10). Catalysed by enoyl-[acyl-carrier protein] reductase I: KGI96_07040.

[Fatty acid biosynthesis, initiation (module M00082, complete in this genome)]
1) Acetyl-CoA => Malonyl-CoA. ATP + Acetyl-CoA + HCO3- <=> ADP + Orthophosphate + Malonyl-CoA (R00742, EC 6.4.1.2). Catalysed by acetyl-CoA carboxylase, biotin carboxylase subunit: accC (KGI96_10195); acetyl-CoA carboxylase carboxyl transferase subunit alpha: accA (KGI96_07930); acetyl-CoA carboxylase carboxyl transferase subunit beta: accD (KGI96_01220); acetyl-CoA carboxylase biotin carboxyl carrier protein: KGI96_10190.
2) Malonyl-CoA => Malonyl-[acyl-carrier protein]. Malonyl-CoA + Acyl-carrier protein <=> CoA + Malonyl-[acyl-carrier protein] (R01626, EC 2.3.1.39). Catalysed by [acyl-carrier-protein] S-malonyltransferase: fabD (KGI96_07145).
3) From the substrate of step 1: Acetyl-CoA => Acetyl-[acyl-carrier protein]. Reaction R01624. No gene is listed for this step.
4) Acetyl-[acyl-carrier protein] + Malonyl-[acyl-carrier protein] => Acetoacetyl-[acp]. Reaction R04355 (fabB), as in step 1 of module M00083.
  Alternative to steps 3-4: Acetyl-CoA + Malonyl-[acyl-carrier protein] => Acetoacetyl-[acp]. Acetyl-CoA + Malonyl-[acyl-carrier protein] <=> Acetoacetyl-[acp] + CoA + CO2 (R10707, EC 2.3.1.180). Catalysed by 3-oxoacyl-[acyl-carrier-protein] synthase III: KGI96_10790.

[Further reactions]
  Hexadecanoic acid => Palmitoyl-CoA. ATP + Hexadecanoic acid + CoA <=> AMP + Palmitoyl-CoA + Diphosphate (R01280, EC 6.2.1.3). Catalysed by long-chain-fatty-acid---CoA ligase: fadD (KGI96_03130), KGI96_10280.
  Hexadecanoyl-[acp] => 3-Oxostearoyl-[acp]. Hexadecanoyl-[acp] + Malonyl-[acyl-carrier protein] <=> 3-Oxostearoyl-[acp] + Acyl-carrier protein + CO2 (R07762, EC 2.3.1.41). Catalysed by 3-oxoacyl-[acyl-carrier-protein] synthase I: fabB.
  3-Oxostearoyl-[acp] => (3R)-3-Hydroxyoctadecanoyl-[acyl-carrier protein]. 3-Oxostearoyl-[acp] + NADPH + H+ <=> (3R)-3-Hydroxyoctadecanoyl-[acyl-carrier protein] + NADP+ (R07763, EC 1.1.1.100). Catalysed by 3-oxoacyl-[acyl-carrier protein] reductase: fabG.
  (3R)-3-Hydroxyoctadecanoyl-[acyl-carrier protein] => (2E)-Octadecenoyl-[acp]. (3R)-3-Hydroxyoctadecanoyl-[acyl-carrier protein] <=> (2E)-Octadecenoyl-[acp] + H2O (R07764, EC 2.3.1.-, 4.2.1.-). Catalysed by 3-hydroxyacyl-[acyl-carrier-protein] dehydratase: fabZ.
  (2E)-Octadecenoyl-[acp] => Octadecanoyl-[acyl-carrier protein]. (2E)-Octadecenoyl-[acp] + NADH + H+ <=> Octadecanoyl-[acyl-carrier protein] + NAD+ (R07765, EC 1.3.1.9). Catalysed by enoyl-[acyl-carrier protein] reductase I: KGI96_07040.

[Modules complete in this genome]
  beta-Oxidation, acyl-CoA synthesis (M00086)
  Fatty acid biosynthesis, initiation (M00082)
  Fatty acid biosynthesis, elongation (M00083)
